One subsystem of Lactobacillus gasseri strain PSS7772D (Tjmoutinho/Lactobacillus), a genome-scale metabolic model of Lactobacillus gasseri: 15 reactions and 1 gene.
The model file names no subsystems; reactions are grouped by the subsystem or pathway that their identifiers have in BiGG, VMH, KEGG or MetaCyc, so a group may be only a fragment of its pathway.

- ATP + L-Glutamate + tRNA-Glu => PPi + AMP + H+ + L-Glutamyl-tRNA-Glu in the cytosol. L-Glutamate:tRNA(Glu) ligase (AMP-forming) (EC 6.1.1.17, 6.1.1.24), encoded by 1596__SBML_DOT$SBML_DOT__peg_._742.
- ATP + H+ + Cobinamide => Triphosphate + Adenosyl cobinamide in the cytosol. ATP:cobinamide Cobeta-adenosyltransferase (EC 2.5.1.17), no gene assigned.
- ATP + Adenosyl cobinamide => ADP + H+ + Adenosyl cobinamide phosphate in the cytosol. Adenosyl cobinamide kinase (EC 2.7.1.156), no gene assigned.
- GTP + Adenosyl cobinamide phosphate => PPi + H+ + Adenosylcobinamide-GDP in the cytosol. Adenosyl cobinamide phosphate guanyltransferase (EC 2.7.7.62), no gene assigned.
- alpha-Ribazole + Adenosylcobinamide-GDP => H+ + GMP + Calomide in the cytosol. Adenosylcobalamin 5'-phosphate synthase (EC 2.7.8.26), no gene assigned.
- 2 H2O + 4 fe3 => O2 + 4 H+ + 4 Fe2+ in the cytosol. Fe(II):oxygen oxidoreductase (EC 1.16.3.1), no gene assigned.
- Sirohydrochlorin + Fe2+ => 2 H+ + Siroheme in the cytosol. S-Adenosyl-L-methionine:uroporphyrin-III C-methyltransferase (EC 4.99.1.4), no gene assigned.
- Nicotinate ribonucleotide + Dimethylbenzimidazole => H+ + Niacin + alpha-Ribazole 5'-phosphate in the cytosol. Nicotinate-nucleotide:dimethylbenzimidazole phospho-D-ribosyltransferase (EC 2.4.2.21), no gene assigned.
- H2O + alpha-Ribazole 5'-phosphate => Phosphate + alpha-Ribazole in the cytosol. alpha-ribazole 5-phosphate phosphatase (EC 3.1.3.73), no gene assigned.
- Heme + 2 H+ => Protoporphyrin + Fe2+ in the cytosol. protoheme ferro-lyase (protoporphyrin-forming) (EC 4.99.1.1), no gene assigned.
- 6 H2O + 2 Protoporphyrin => 3 O2 + 2 ProtoporphyrinogenIX in the cytosol. Protoporphyrinogen-IX:oxygen oxidoreductase (EC 1.3.3.4), no gene assigned.
- 2 H2O + 2 CO2 + ProtoporphyrinogenIX => O2 + 2 H+ + CoproporphyrinogenIII in the cytosol. Coproporphyrinogen:oxygen oxidoreductase(decarboxylating) (EC 1.3.3.3), no gene assigned.
- 4 CO2 + CoproporphyrinogenIII => 4 H+ + UroporphyrinogenIII in the cytosol. Uroporphyrinogen-III carboxy-lyase (EC 4.1.1.37), no gene assigned.
- 2 S-Adenosyl-L-methionine + UroporphyrinogenIII => 2 S-Adenosyl-homocysteine + H+ + Precorrin 2 in the cytosol. S-Adenosyl-L-methionine:uroporphyrin-III C-methyltransferase (EC 2.1.1.107), no gene assigned.
- NAD + Precorrin 2 => NADH + 2 H+ + Sirohydrochlorin in the cytosol. S-Adenosyl-L-methionine:uroporphyrin-III C-methyltransferase (EC 1.3.1.76), no gene assigned.

Subsystem: Porphyrin and chlorophyll metabolism